Biosynthesis of secondary metabolites - Aquimarina besae
KEGG pathway abez01110
Organism: Aquimarina besae (Prokaryotes > Bacteria > Bacteroidota > Aquimarina)
Genes are placed on KEGG's reference pathway by orthology. The organism may not use every step.
Only part of this genome's gene assignments is listed here.
Class: Pathway map

Histidine biosynthesis, PRPP => histidine (module M00026, complete in this genome):
(1) 5-Phospho-alpha-D-ribose 1-diphosphate <=> 1-(5-Phospho-D-ribosyl)-ATP. 1-(5-Phospho-D-ribosyl)-ATP + Diphosphate <=> ATP + 5-Phospho-alpha-D-ribose 1-diphosphate (R01071, EC 2.4.2.17). Catalysed by ATP phosphoribosyltransferase: hisG (ACE94K_16175).
(2) 1-(5-Phospho-D-ribosyl)-ATP <=> Phosphoribosyl-AMP. 1-(5-Phospho-D-ribosyl)-ATP + H2O <=> Phosphoribosyl-AMP + Diphosphate (R04035, EC 3.6.1.31). Catalysed by phosphoribosyl-AMP cyclohydrolase / phosphoribosyl-ATP pyrophosphohydrolase: hisIE (ACE94K_16130).
(3) Phosphoribosyl-AMP <=> 5-(5-Phospho-D-ribosylaminoformimino)-1-(5-phosphoribosyl)-imidazole-4-carboxamide. Phosphoribosyl-AMP + H2O <=> 5-(5-Phospho-D-ribosylaminoformimino)-1-(5-phosphoribosyl)-imidazole-4-carboxamide (R04037, EC 3.5.4.19). Catalysed by phosphoribosyl-AMP cyclohydrolase / phosphoribosyl-ATP pyrophosphohydrolase: hisIE.
(4) 5-(5-Phospho-D-ribosylaminoformimino)-1-(5-phosphoribosyl)-imidazole-4-carboxamide <=> N-(5'-Phospho-D-1'-ribulosylformimino)-5-amino-1-(5''-phospho-D-ribosyl)-4-imidazolecarboxamide. Reaction R04640.
(5) N-(5'-Phospho-D-1'-ribulosylformimino)-5-amino-1-(5''-phospho-D-ribosyl)-4-imidazolecarboxamide <=> D-erythro-1-(Imidazol-4-yl)glycerol 3-phosphate. N-(5'-Phospho-D-1'-ribulosylformimino)-5-amino-1-(5''-phospho-D-ribosyl)-4-imidazolecarboxamide + L-Glutamine <=> D-erythro-1-(Imidazol-4-yl)glycerol 3-phosphate + 1-(5'-Phosphoribosyl)-5-amino-4-imidazolecarboxamide + L-Glutamate (R04558, EC 4.3.2.10). Catalysed by imidazole glycerol-phosphate synthase subunit HisF: hisF (ACE94K_16135); imidazole glycerol-phosphate synthase subunit HisH: hisH (ACE94K_16150).
(6) D-erythro-1-(Imidazol-4-yl)glycerol 3-phosphate <=> 3-(Imidazol-4-yl)-2-oxopropyl phosphate. D-erythro-1-(Imidazol-4-yl)glycerol 3-phosphate <=> 3-(Imidazol-4-yl)-2-oxopropyl phosphate + H2O (R03457, EC 4.2.1.19). Catalysed by imidazoleglycerol-phosphate dehydratase / histidinol-phosphatase: hisB (ACE94K_16155).
(7) 3-(Imidazol-4-yl)-2-oxopropyl phosphate <=> L-Histidinol phosphate. L-Histidinol phosphate + 2-Oxoglutarate <=> 3-(Imidazol-4-yl)-2-oxopropyl phosphate + L-Glutamate (R03243, EC 2.6.1.9). Catalysed by histidinol-phosphate aminotransferase: hisC (ACE94K_16160).
(8) L-Histidinol phosphate <=> L-Histidinol. L-Histidinol phosphate + H2O <=> L-Histidinol + Orthophosphate (R03013, EC 3.1.3.15). Catalysed by imidazoleglycerol-phosphate dehydratase / histidinol-phosphatase: hisB.
(9) L-Histidinol <=> L-Histidinal. L-Histidinol + NAD+ <=> L-Histidinal + NADH + H+ (R03012, EC 1.1.1.23). Catalysed by histidinol dehydrogenase: hisD (ACE94K_16170).
(10) L-Histidinal <=> L-Histidine. L-Histidinal + H2O + NAD+ <=> L-Histidine + NADH + H+ (R01163, EC 1.1.1.23). Catalysed by histidinol dehydrogenase: hisD.

Valine/isoleucine biosynthesis, pyruvate => valine / 2-oxobutanoate => isoleucine (module M00019, complete in this genome):
(1) Pyruvate <=> (S)-2-Acetolactate. (S)-2-Acetolactate + CO2 <=> 2 Pyruvate (R00226, EC 2.2.1.6). Catalysed by acetolactate synthase I/III small subunit: ilvN (ACE94K_19140).
(2) (S)-2-Acetolactate <=> 3-Hydroxy-3-methyl-2-oxobutanoic acid (R05071, EC 1.1.1.86). Catalysed by ketol-acid reductoisomerase: ilvC (ACE94K_19135).
(3) 3-Hydroxy-3-methyl-2-oxobutanoic acid <=> (R)-2,3-Dihydroxy-3-methylbutanoate. (R)-2,3-Dihydroxy-3-methylbutanoate + NADP+ <=> 3-Hydroxy-3-methyl-2-oxobutanoic acid + NADPH + H+ (R04440, EC 1.1.1.86). Catalysed by ketol-acid reductoisomerase: ilvC.
* Alternative to steps 2-3: (S)-2-Acetolactate => (R)-2,3-Dihydroxy-3-methylbutanoate. (R)-2,3-Dihydroxy-3-methylbutanoate + NADP+ <=> (S)-2-Acetolactate + NADPH + H+ (R04439, EC 1.1.1.86). Catalysed by ketol-acid reductoisomerase: ilvC.
(4) (R)-2,3-Dihydroxy-3-methylbutanoate <=> 3-Methyl-2-oxobutanoic acid. (R)-2,3-Dihydroxy-3-methylbutanoate <=> 3-Methyl-2-oxobutanoic acid + H2O (R04441, EC 4.2.1.9). Catalysed by dihydroxy-acid dehydratase: ilvD (ACE94K_19150).
(5) 3-Methyl-2-oxobutanoic acid <=> L-Valine. Reaction R01214.
(6) New starting compound: 2-Oxobutanoate <=> (S)-2-Aceto-2-hydroxybutanoate. Pyruvate + 2-Oxobutanoate <=> (S)-2-Aceto-2-hydroxybutanoate + CO2 (R08648, EC 2.2.1.6). Catalysed by acetolactate synthase I/III small subunit: ilvN.
(7) (S)-2-Aceto-2-hydroxybutanoate <=> (R)-3-Hydroxy-3-methyl-2-oxopentanoate (R05069, EC 1.1.1.86). Catalysed by ketol-acid reductoisomerase: ilvC.
(8) (R)-3-Hydroxy-3-methyl-2-oxopentanoate <=> (R)-2,3-Dihydroxy-3-methylpentanoate. (R)-2,3-Dihydroxy-3-methylpentanoate + NADP+ <=> (R)-3-Hydroxy-3-methyl-2-oxopentanoate + NADPH + H+ (R05068, EC 1.1.1.86). Catalysed by ketol-acid reductoisomerase: ilvC.
(9) (R)-2,3-Dihydroxy-3-methylpentanoate <=> (S)-3-Methyl-2-oxopentanoic acid. (R)-2,3-Dihydroxy-3-methylpentanoate <=> (S)-3-Methyl-2-oxopentanoic acid + H2O (R05070, EC 4.2.1.9). Catalysed by dihydroxy-acid dehydratase: ilvD.
(10) (S)-3-Methyl-2-oxopentanoic acid <=> L-Isoleucine. Reaction R02199.

Heme biosynthesis, plants and bacteria, glutamate => heme (module M00121, complete in this genome):
(1) L-Glutamate <=> L-Glutamyl-tRNA(Glu). tRNA(Glu) + L-Glutamate + ATP <=> L-Glutamyl-tRNA(Glu) + Diphosphate + AMP (R05578, EC 6.1.1.17). Catalysed by glutamyl-tRNA synthetase: gltX (ACE94K_03735).
(2) L-Glutamyl-tRNA(Glu) <=> (S)-4-Amino-5-oxopentanoate. L-Glutamyl-tRNA(Glu) + NADPH + H+ <=> (S)-4-Amino-5-oxopentanoate + tRNA(Glu) + NADP+ (R04109, EC 1.2.1.70). Catalysed by glutamyl-tRNA reductase: hemA (ACE94K_04345).
(3) (S)-4-Amino-5-oxopentanoate <=> 5-Aminolevulinate. Reaction R02272.
(4) 5-Aminolevulinate <=> Porphobilinogen. 2 5-Aminolevulinate <=> Porphobilinogen + 2 H2O (R00036, EC 4.2.1.24). Catalysed by porphobilinogen synthase: hemB (ACE94K_04405).
(5) Porphobilinogen <=> Hydroxymethylbilane. 4 Porphobilinogen + H2O <=> Hydroxymethylbilane + 4 Ammonia (R00084, EC 2.5.1.61). Catalysed by hydroxymethylbilane synthase: hemC (ACE94K_04350).
(6) Hydroxymethylbilane <=> Uroporphyrinogen III. Reaction R03165.
(7) Uroporphyrinogen III <=> Coproporphyrinogen III. Uroporphyrinogen III <=> Coproporphyrinogen III + 4 CO2 (R03197, EC 4.1.1.37). Catalysed by uroporphyrinogen decarboxylase: hemE (ACE94K_04360).
(8) Coproporphyrinogen III <=> Protoporphyrinogen IX. Coproporphyrinogen III + Oxygen <=> Protoporphyrinogen IX + 2 CO2 + 2 H2O (R03220, EC 1.3.3.3). Catalysed by coproporphyrinogen III oxidase: hemF (ACE94K_04375). Alternatively: Coproporphyrinogen III + 2 S-Adenosyl-L-methionine <=> Protoporphyrinogen IX + 2 CO2 + 2 L-Methionine + 2 5'-Deoxyadenosine (R06895, EC 1.3.98.3). Catalysed by oxygen-independent coproporphyrinogen III oxidase: hemN (ACE94K_08420).
(9) Protoporphyrinogen IX => Protoporphyrin. Reaction R03222 or R09489 or R12605.
(10) Protoporphyrin <=> Heme. Protoporphyrin + Fe2+ <=> Heme + 2 H+ (R00310, EC 4.98.1.1). Catalysed by protoporphyrin/coproporphyrin ferrochelatase: hemH (ACE94K_04330).

Lysine biosynthesis, DAP aminotransferase pathway, aspartate => lysine (module M00527, complete in this genome):
(1) L-Aspartate <=> 4-Phospho-L-aspartate. ATP + L-Aspartate <=> ADP + 4-Phospho-L-aspartate (R00480, EC 2.7.2.4). Catalysed by bifunctional aspartokinase / homoserine dehydrogenase 1: thrA (ACE94K_07665), thrA (ACE94K_16490).
(2) 4-Phospho-L-aspartate <=> L-Aspartate 4-semialdehyde. Reaction R02291.
(3) L-Aspartate 4-semialdehyde <=> (2S,4S)-4-Hydroxy-2,3,4,5-tetrahydrodipicolinate. Reaction R10147.
(4) (2S,4S)-4-Hydroxy-2,3,4,5-tetrahydrodipicolinate <=> 2,3,4,5-Tetrahydrodipicolinate. 2,3,4,5-Tetrahydrodipicolinate + NAD+ + H2O <=> (2S,4S)-4-Hydroxy-2,3,4,5-tetrahydrodipicolinate + NADH + H+ (R04198, EC 1.17.1.8). Catalysed by 4-hydroxy-tetrahydrodipicolinate reductase: dapB (ACE94K_19800). Alternatively: 2,3,4,5-Tetrahydrodipicolinate + NADP+ + H2O <=> (2S,4S)-4-Hydroxy-2,3,4,5-tetrahydrodipicolinate + NADPH + H+ (R04199, EC 1.17.1.8). Catalysed by 4-hydroxy-tetrahydrodipicolinate reductase: dapB.
(5) 2,3,4,5-Tetrahydrodipicolinate <=> LL-2,6-Diaminoheptanedioate. Reaction R07613.
(6) LL-2,6-Diaminoheptanedioate <=> meso-2,6-Diaminoheptanedioate (R02735, EC 5.1.1.7). Catalysed by diaminopimelate epimerase: dapF (ACE94K_13015).
(7) meso-2,6-Diaminoheptanedioate <=> L-Lysine. meso-2,6-Diaminoheptanedioate <=> L-Lysine + CO2 (R00451, EC 4.1.1.20). Catalysed by diaminopimelate decarboxylase: lysA (ACE94K_20440).

Leucine biosynthesis, 2-oxoisovalerate => 2-oxoisocaproate (module M00432, complete in this genome):
(1) 3-Methyl-2-oxobutanoic acid + Acetyl-CoA <=> alpha-Isopropylmalate. Reaction R01213.
(2) alpha-Isopropylmalate <=> (2R,3S)-3-Isopropylmalate. alpha-Isopropylmalate <=> 2-Isopropylmaleate + H2O (R03968, EC 4.2.1.33). Catalysed by 3-isopropylmalate/(R)-2-methylmalate dehydratase large subunit: leuC (ACE94K_00970), leuC (ACE94K_18790); 3-isopropylmalate/(R)-2-methylmalate dehydratase small subunit: leuD (ACE94K_00975), leuD (ACE94K_18795). Then: (2R,3S)-3-Isopropylmalate <=> 2-Isopropylmaleate + H2O (R04001, EC 4.2.1.33). Catalysed by 3-isopropylmalate/(R)-2-methylmalate dehydratase large subunit: leuC; 3-isopropylmalate/(R)-2-methylmalate dehydratase small subunit: leuD.
(3) (2R,3S)-3-Isopropylmalate => 4-Methyl-2-oxopentanoate. (2R,3S)-3-Isopropylmalate + NAD+ <=> (2S)-2-Isopropyl-3-oxosuccinate + NADH + H+ (R04426, EC 1.1.1.85). Catalysed by 3-isopropylmalate dehydrogenase: leuB (ACE94K_00985), leuB (ACE94K_18800). Then: 4-Methyl-2-oxopentanoate + CO2 <=> (2S)-2-Isopropyl-3-oxosuccinate (R01652). Non-enzymatic.

Threonine biosynthesis, aspartate => homoserine => threonine (module M00018, partly present):
(1) L-Aspartate <=> 4-Phospho-L-aspartate. Reaction R00480 (thrA), as in step 1 of module M00527.
(2) 4-Phospho-L-aspartate <=> L-Aspartate 4-semialdehyde. Reaction R02291.
(3) L-Aspartate 4-semialdehyde <=> L-Homoserine. L-Homoserine + NAD+ <=> L-Aspartate 4-semialdehyde + NADH + H+ (R01773, EC 1.1.1.3). Catalysed by bifunctional aspartokinase / homoserine dehydrogenase 1: thrA. Alternatively: L-Homoserine + NADP+ <=> L-Aspartate 4-semialdehyde + NADPH + H+ (R01775, EC 1.1.1.3). Catalysed by bifunctional aspartokinase / homoserine dehydrogenase 1: thrA.
(4) L-Homoserine <=> O-Phospho-L-homoserine. ATP + L-Homoserine <=> ADP + O-Phospho-L-homoserine (R01771, EC 2.7.1.39). Catalysed by homoserine kinase: ACE94K_16495.
(5) O-Phospho-L-homoserine <=> L-Threonine. Reaction R01466.

Pantothenate biosynthesis, valine/L-aspartate => pantothenate (module M00119, partly present):
(1) L-Valine <=> 3-Methyl-2-oxobutanoic acid. Reaction R01214.
(2) 3-Methyl-2-oxobutanoic acid <=> 2-Dehydropantoate. 5,10-Methylenetetrahydrofolate + 3-Methyl-2-oxobutanoic acid + H2O <=> Tetrahydrofolate + 2-Dehydropantoate (R01226, EC 2.1.2.11). Catalysed by 3-methyl-2-oxobutanoate hydroxymethyltransferase: panB (ACE94K_18760).
(3) 2-Dehydropantoate <=> (R)-Pantoate. Reaction R02472.
(4) New starting compound: L-Aspartate <=> beta-Alanine. L-Aspartate <=> beta-Alanine + CO2 (R00489, EC 4.1.1.11). Catalysed by aspartate 1-decarboxylase: panD (ACE94K_02655).
(5) (R)-Pantoate + beta-Alanine <=> Pantothenate. ATP + (R)-Pantoate + beta-Alanine <=> AMP + Diphosphate + Pantothenate (R02473, EC 6.3.2.1). Catalysed by pantoate--beta-alanine ligase: panC (ACE94K_02650).

Further reactions:
* 15-cis-Phytoene <=> all-trans-Phytofluene. 15-cis-Phytoene + Acceptor <=> all-trans-Phytofluene + Reduced acceptor (R09692, EC 1.3.99.28, 1.3.99.29, 1.3.99.31). Catalysed by phytoene desaturase: ACE94K_20140.
* all-trans-Phytofluene <=> all-trans-zeta-Carotene. all-trans-Phytofluene + Acceptor <=> all-trans-zeta-Carotene + Reduced acceptor (R04787, EC 1.3.99.28, 1.3.99.29, 1.3.99.31). Catalysed by phytoene desaturase: ACE94K_20140.
* all-trans-zeta-Carotene <=> all-trans-Neurosporene. all-trans-zeta-Carotene + Reduced acceptor + Oxygen <=> all-trans-Neurosporene + 2 H2O + Acceptor (R04798, EC 1.3.99.26, 1.3.99.28, 1.3.99.31). Catalysed by phytoene desaturase: ACE94K_20140.
* all-trans-Neurosporene <=> Lycopene. all-trans-Neurosporene + Reduced acceptor + Oxygen <=> Lycopene + Acceptor + 2 H2O (R04800, EC 1.3.99.26, 1.3.99.31). Catalysed by phytoene desaturase: ACE94K_20140.
* Isopentenyl diphosphate <=> Dimethylallyl diphosphate (R01123, EC 5.3.3.2). Catalysed by isopentenyl-diphosphate Delta-isomerase: idi (ACE94K_09835).
* Isochorismate <=> 2-Succinyl-5-enolpyruvyl-6-hydroxy-3-cyclohexene-1-carboxylate. Isochorismate + 2-Oxoglutarate <=> 2-Succinyl-5-enolpyruvyl-6-hydroxy-3-cyclohexene-1-carboxylate + CO2 (R08165, EC 2.2.1.9). Catalysed by 2-succinyl-5-enolpyruvyl-6-hydroxy-3-cyclohexene-1-carboxylate synthase: menD (ACE94K_14175).
* Glycine <=> L-Serine. 5,10-Methylenetetrahydrofolate + Glycine + H2O <=> Tetrahydrofolate + L-Serine (R00945, EC 2.1.2.1). Catalysed by glycine hydroxymethyltransferase: glyA (ACE94K_13335).
* Glycine <=> Ammonia. Glycine + Tetrahydrofolate + NAD+ <=> 5,10-Methylenetetrahydrofolate + Ammonia + CO2 + NADH + H+ (R01221, EC 1.4.1.27). Catalysed by dihydrolipoyl dehydrogenase: lpdA (ACE94K_13385), lpdA (ACE94K_16075); glycine cleavage system T protein (aminomethyltransferase): gcvT (ACE94K_16815); glycine cleavage system H protein: gcvH (ACE94K_06715).
* GTP <=> 2,5-Diamino-6-(5-phospho-D-ribosylamino)pyrimidin-4(3H)-one. GTP + 4 H2O <=> Formate + 2,5-Diamino-6-(5-phospho-D-ribosylamino)pyrimidin-4(3H)-one + 2 Orthophosphate (R00425, EC 3.5.4.25). Catalysed by 3,4-dihydroxy 2-butanone 4-phosphate synthase / GTP cyclohydrolase II: ribB (ACE94K_18080).
* 2,5-Diamino-6-(5-phospho-D-ribosylamino)pyrimidin-4(3H)-one <=> 5-Amino-6-(5'-phosphoribosylamino)uracil. 2,5-Diamino-6-(5-phospho-D-ribosylamino)pyrimidin-4(3H)-one + H2O <=> 5-Amino-6-(5'-phosphoribosylamino)uracil + Ammonia (R03459, EC 3.5.4.26). Catalysed by diaminohydroxyphosphoribosylaminopyrimidine deaminase / 5-amino-6-(5-phosphoribosylamino)uracil reductase: ribD (ACE94K_13070).
* 5-Amino-6-(5'-phosphoribosylamino)uracil <=> 5-Amino-6-(5'-phospho-D-ribitylamino)uracil. 5-Amino-6-(5'-phospho-D-ribitylamino)uracil + NADP+ <=> 5-Amino-6-(5'-phosphoribosylamino)uracil + NADPH + H+ (R03458, EC 1.1.1.193). Catalysed by diaminohydroxyphosphoribosylaminopyrimidine deaminase / 5-amino-6-(5-phosphoribosylamino)uracil reductase: ribD.
* D-Ribulose 5-phosphate <=> L-3,4-Dihydroxybutan-2-one 4-phosphate. D-Ribulose 5-phosphate <=> L-3,4-Dihydroxybutan-2-one 4-phosphate + Formate (R07281, EC 4.1.99.12). Catalysed by 3,4-dihydroxy 2-butanone 4-phosphate synthase / GTP cyclohydrolase II: ribB.
* 5-Amino-6-(1-D-ribitylamino)uracil + L-3,4-Dihydroxybutan-2-one 4-phosphate <=> 6,7-Dimethyl-8-(D-ribityl)lumazine. 5-Amino-6-(1-D-ribitylamino)uracil + L-3,4-Dihydroxybutan-2-one 4-phosphate <=> 6,7-Dimethyl-8-(D-ribityl)lumazine + 2 H2O + Orthophosphate (R04457, EC 2.5.1.78). Catalysed by 6,7-dimethyl-8-ribityllumazine synthase: ribH (ACE94K_19865).
* 1,4-Dihydroxy-2-naphthoate + all-trans-Polyprenyl diphosphate <=> Demethylmenaquinol. all-trans-Polyprenyl diphosphate + 1,4-Dihydroxy-2-naphthoate <=> Demethylmenaquinol + Diphosphate + CO2 (R10757, EC 2.5.1.74). Catalysed by 1,4-dihydroxy-2-naphthoate polyprenyltransferase: menA (ACE94K_15845).
* D-Mannose 6-phosphate <=> D-Mannose 1-phosphate (R01818, EC 5.4.2.8). Catalysed by phosphomannomutase: glmM (ACE94K_18710).
* Uroporphyrinogen III <=> Precorrin 2. 2 S-Adenosyl-L-methionine + Uroporphyrinogen III <=> 2 S-Adenosyl-L-homocysteine + Precorrin 2 (R03194, EC 2.1.1.107). Catalysed by uroporphyrin-III C-methyltransferase: cobA (ACE94K_07705).
* Indoleglycerol phosphate <=> Indole. Indoleglycerol phosphate <=> Indole + D-Glyceraldehyde 3-phosphate (R02340, EC 4.2.1.20). Catalysed by tryptophan synthase alpha chain: trpA (ACE94K_21320).
* L-Methionine <=> S-Adenosyl-L-methionine. Orthophosphate + Diphosphate + S-Adenosyl-L-methionine <=> ATP + L-Methionine + H2O (R00177, EC 2.5.1.6). Catalysed by S-adenosylmethionine synthetase: metK (ACE94K_07650).
* 2-Dehydro-3-deoxy-D-arabino-heptonate 7-phosphate <=> 3-Dehydroquinate. 2-Dehydro-3-deoxy-D-arabino-heptonate 7-phosphate <=> 3-Dehydroquinate + Orthophosphate (R03083, EC 4.2.3.4). Catalysed by 3-dehydroquinate synthase: aroB (ACE94K_14255).
* 3-Dehydroquinate <=> 3-Dehydroshikimate. 3-Dehydroquinate <=> 3-Dehydroshikimate + H2O (R03084, EC 4.2.1.10). Catalysed by 3-dehydroquinate dehydratase II: aroQ (ACE94K_16090).
* 5-O-(1-Carboxyvinyl)-3-phosphoshikimate <=> Chorismate. 5-O-(1-Carboxyvinyl)-3-phosphoshikimate <=> Chorismate + Orthophosphate (R01714, EC 4.2.3.5). Catalysed by chorismate synthase: aroC (ACE94K_16860).
* (S)-Malate <=> Oxaloacetate. (S)-Malate + NAD+ <=> Oxaloacetate + NADH + H+ (R00342, EC 1.1.1.37). Catalysed by malate dehydrogenase: mdh (ACE94K_09320).
* Amylose <=> Starch (R02110, EC 2.4.1.18). Catalysed by 1,4-alpha-glucan branching enzyme: glgB (ACE94K_15540).
* L-Serine <=> O-Acetyl-L-serine. L-Serine + Acetyl-CoA <=> O-Acetyl-L-serine + CoA (R00586, EC 2.3.1.30). Catalysed by serine O-acetyltransferase: epsC (ACE94K_15935).
* Ammonia <=> L-Glutamine. ATP + L-Glutamate + Ammonia <=> ADP + Orthophosphate + L-Glutamine (R00253, EC 6.3.1.2). Catalysed by glutamine synthetase: ACE94K_21760.
* L-Glutamine <=> Carbamoyl phosphate. 2 ATP + L-Glutamine + HCO3- + H2O <=> 2 ADP + Orthophosphate + L-Glutamate + Carbamoyl phosphate (R00575, EC 6.3.5.5). Catalysed by carbamoyl-phosphate synthase small subunit: carA (ACE94K_22000).
* N-(L-Arginino)succinate <=> L-Arginine. N-(L-Arginino)succinate <=> Fumarate + L-Arginine (R01086, EC 4.3.2.1). Catalysed by argininosuccinate lyase: argH (ACE94K_11855).
* Indoleglycerol phosphate <=> L-Tryptophan. L-Serine + Indoleglycerol phosphate <=> L-Tryptophan + D-Glyceraldehyde 3-phosphate + H2O (R02722, EC 4.2.1.20). Catalysed by tryptophan synthase alpha chain: trpA.
* Phenylpyruvate <=> L-Phenylalanine. L-Phenylalanine + 2-Oxoglutarate <=> Phenylpyruvate + L-Glutamate (R00694, EC 2.6.1.9). Catalysed by histidinol-phosphate aminotransferase: hisC.
* Acetyl-CoA <=> Malonyl-CoA. ATP + Acetyl-CoA + HCO3- <=> ADP + Orthophosphate + Malonyl-CoA (R00742, EC 6.4.1.2). Catalysed by acetyl-CoA carboxylase, biotin carboxylase subunit: accC (ACE94K_02970), accC (ACE94K_11920); acetyl-CoA carboxylase carboxyl transferase subunit beta: accD (ACE94K_08745); acetyl-CoA carboxylase biotin carboxyl carrier protein: accB (ACE94K_02965).
* Acetate <=> Acetyl-CoA. ATP + Acetate + CoA <=> AMP + Diphosphate + Acetyl-CoA (R00235, EC 6.2.1.1). Catalysed by acetyl-CoA synthetase: acs (ACE94K_18635).
* Oxaloacetate <=> Phosphoenolpyruvate. ATP + Oxaloacetate <=> ADP + Phosphoenolpyruvate + CO2 (R00341, EC 4.1.1.49). Catalysed by phosphoenolpyruvate carboxykinase (ATP): pckA (ACE94K_02165), pckA (ACE94K_08295).
* Pyruvate <=> Phosphoenolpyruvate. ATP + Pyruvate <=> ADP + Phosphoenolpyruvate (R00200, EC 2.7.1.40). Catalysed by pyruvate kinase: pyk (ACE94K_03425).
* Pyruvate <=> Acetyl-CoA. Pyruvate + CoA + NAD+ <=> Acetyl-CoA + CO2 + NADH + H+ (R00209, EC 1.2.1.104). Catalysed by pyruvate dehydrogenase E1 component subunit alpha: pdhA (ACE94K_22750); dihydrolipoyl dehydrogenase: lpdA.
* Sinapyl alcohol <=> Syringyl lignin (R03919, EC 1.11.1.21). Catalysed by catalase-peroxidase: katG (ACE94K_14060).
* L-Tyrosine <=> 3-(4-Hydroxyphenyl)pyruvate. L-Tyrosine + 2-Oxoglutarate <=> 3-(4-Hydroxyphenyl)pyruvate + L-Glutamate (R00734, EC 2.6.1.9). Catalysed by histidinol-phosphate aminotransferase: hisC.
* Coniferyl alcohol <=> Guaiacyl lignin (R02596, EC 1.11.1.21). Catalysed by catalase-peroxidase: katG.
* 4-Coumaryl alcohol <=> p-Hydroxyphenyl lignin (R04007, EC 1.11.1.21). Catalysed by catalase-peroxidase: katG.
* Dimethylallyl diphosphate <=> tRNA containing 6-isopentenyladenosine. Dimethylallyl diphosphate + tRNA adenine <=> Diphosphate + tRNA containing 6-isopentenyladenosine (R01122, EC 2.5.1.75). Catalysed by tRNA dimethylallyltransferase: miaA (ACE94K_13180).
* 2-Oxoglutarate <=> Succinyl-CoA. 2-Oxoglutarate + CoA + NAD+ <=> Succinyl-CoA + CO2 + NADH + H+ (R08549, EC 1.2.1.105). Catalysed by dihydrolipoyl dehydrogenase: lpdA.
* L-Glutamate <=> L-Glutamyl 5-phosphate. ATP + L-Glutamate <=> ADP + L-Glutamyl 5-phosphate (R00239, EC 2.7.2.11). Catalysed by glutamate 5-kinase: proB (ACE94K_11835).
* N-Acetyl-L-glutamate <=> N-Acetyl-L-glutamate 5-phosphate. ATP + N-Acetyl-L-glutamate <=> ADP + N-Acetyl-L-glutamate 5-phosphate (R02649, EC 2.7.2.8). Catalysed by acetylglutamate kinase: argB (ACE94K_11845).
* Uroporphyrinogen I <=> Coproporphyrinogen I. Uroporphyrinogen I <=> Coproporphyrinogen I + 4 CO2 (R04972, EC 4.1.1.37). Catalysed by uroporphyrinogen decarboxylase: hemE.
* Heme <=> Heme O. Heme + H2O + trans,trans-Farnesyl diphosphate <=> Heme O + Diphosphate (R07411, EC 2.5.1.141). Catalysed by heme o synthase: cyoE (ACE94K_06740).
* L-Serine <=> Pyruvate. L-Serine <=> Pyruvate + Ammonia (R00220, EC 4.3.1.19). Catalysed by threonine dehydratase: ilvA (ACE94K_19130).
* O-Phospho-L-serine <=> 3-Phosphonooxypyruvate. O-Phospho-L-serine + 2-Oxoglutarate <=> 3-Phosphonooxypyruvate + L-Glutamate (R04173, EC 2.6.1.52). Catalysed by phosphoserine aminotransferase: serC (ACE94K_13960).
* L-Serine <=> L-Cysteine. L-Serine + Hydrogen sulfide <=> L-Cysteine + H2O (R00891, EC 4.2.1.22). Catalysed by cystathionine beta-synthase: ACE94K_13620.
* L-Serine <=> L-Cystathionine. L-Serine + L-Homocysteine <=> L-Cystathionine + H2O (R01290, EC 4.2.1.22). Catalysed by cystathionine beta-synthase: ACE94K_13620.
* L-Cystathionine <=> L-Cysteine. L-Cystathionine + H2O <=> L-Cysteine + Ammonia + 2-Oxobutanoate (R01001, EC 4.4.1.1). Catalysed by cystathionine gamma-lyase: ACE94K_18135.
* L-Homocysteine <=> L-Methionine. 5-Methyltetrahydrofolate + L-Homocysteine <=> Tetrahydrofolate + L-Methionine (R00946, EC 2.1.1.13). Catalysed by 5-methyltetrahydrofolate--homocysteine methyltransferase: metH (ACE94K_07735).
* 2-(2'-Methylthio)ethylmalic acid <=> 3-(2'-Methylthio)ethylmalic acid (R08620, EC 4.2.1.170). Catalysed by 3-isopropylmalate/(R)-2-methylmalate dehydratase large subunit: leuC.
* 2-Phospho-D-glycerate <=> Phosphoenolpyruvate. 2-Phospho-D-glycerate <=> Phosphoenolpyruvate + H2O (R00658, EC 4.2.1.11). Catalysed by enolase 1/2/3: eno (ACE94K_21995).
* 2-Phospho-D-glycerate <=> 3-Phospho-D-glycerate (R01518, EC 5.4.2.12). Catalysed by 2,3-bisphosphoglycerate-independent phosphoglycerate mutase: gpmI (ACE94K_08975).
* Ammonia <=> L-Glutamine. L-Glutamine + H2O <=> L-Glutamate + Ammonia (R00256, EC 6.3.5.5). Catalysed by carbamoyl-phosphate synthase small subunit: carA.
* L-Proline <=> (S)-1-Pyrroline-5-carboxylate. L-Proline + NAD+ <=> (S)-1-Pyrroline-5-carboxylate + NADH + H+ (R01248, EC 1.5.1.2). Catalysed by pyrroline-5-carboxylate reductase: proC (ACE94K_00900), proC (ACE94K_11820).
* L-Proline <=> (S)-1-Pyrroline-5-carboxylate. L-Proline + NADP+ <=> (S)-1-Pyrroline-5-carboxylate + NADPH + H+ (R01251, EC 1.5.1.2). Catalysed by pyrroline-5-carboxylate reductase: proC.
* L-Ornithine <=> L-Glutamate 5-semialdehyde. L-Ornithine + 2-Oxoglutarate <=> L-Glutamate 5-semialdehyde + L-Glutamate (R00667, EC 2.6.1.13). Catalysed by ornithine--oxo-acid transaminase: rocD (ACE94K_18525).
* N-Acetyl-L-glutamate 5-semialdehyde <=> N-Acetyl-L-glutamate 5-phosphate. N-Acetyl-L-glutamate 5-semialdehyde + Orthophosphate + NADP+ <=> N-Acetyl-L-glutamate 5-phosphate + NADPH + H+ (R03443, EC 1.2.1.38). Catalysed by N-acetyl-gamma-glutamyl-phosphate reductase: argC (ACE94K_11815).
* D-Fructose 6-phosphate <=> D-Fructose 1,6-bisphosphate. ATP + D-Fructose 6-phosphate <=> ADP + D-Fructose 1,6-bisphosphate (R00756, EC 2.7.1.11). Catalysed by 6-phosphofructokinase 1: pfkA (ACE94K_17415), pfkA (ACE94K_19555).
* D-Fructose 1,6-bisphosphate <=> Glycerone phosphate + D-Glyceraldehyde 3-phosphate (R01068, EC 4.1.2.13). Catalysed by fructose-bisphosphate aldolase, class II: fbaA (ACE94K_08750).
* D-Glyceraldehyde 3-phosphate <=> Glycerone phosphate (R01015, EC 5.3.1.1). Catalysed by triosephosphate isomerase (TIM): tpiA (ACE94K_21840).
* D-Glyceraldehyde 3-phosphate <=> 3-Phospho-D-glyceroyl phosphate. D-Glyceraldehyde 3-phosphate + Orthophosphate + NAD+ <=> 3-Phospho-D-glyceroyl phosphate + NADH + H+ (R01061, EC 1.2.1.12). Catalysed by glyceraldehyde 3-phosphate dehydrogenase (phosphorylating): gap (ACE94K_21600).
* D-Ribose 5-phosphate <=> D-Ribulose 5-phosphate (R01056, EC 5.3.1.6). Catalysed by ribose 5-phosphate isomerase B: rpiB (ACE94K_03675).
* D-Glyceraldehyde 3-phosphate + Sedoheptulose 7-phosphate <=> D-Erythrose 4-phosphate + D-Fructose 6-phosphate. Sedoheptulose 7-phosphate + D-Glyceraldehyde 3-phosphate <=> D-Erythrose 4-phosphate + D-Fructose 6-phosphate (R08575, EC 2.2.1.2). Catalysed by transaldolase: fsa (ACE94K_18955).
* D-Fructose 6-phosphate <=> D-Fructose 1,6-bisphosphate. D-Fructose 1,6-bisphosphate + H2O <=> D-Fructose 6-phosphate + Orthophosphate (R00762, EC 3.1.3.11). Catalysed by fructose-1,6-bisphosphatase I: fbp (ACE94K_05440).
* 2-Oxoadipate <=> Glutaryl-CoA. 2-Oxoadipate + CoA + NAD+ <=> Glutaryl-CoA + CO2 + NADH + H+ (R01933, EC 1.2.1.-). Catalysed by dihydrolipoyl dehydrogenase: lpdA.
* Indole <=> L-Tryptophan. L-Serine + Indole <=> L-Tryptophan + H2O (R00674, EC 4.2.1.20). Catalysed by tryptophan synthase alpha chain: trpA.
* (S)-Malate <=> Fumarate. (S)-Malate <=> Fumarate + H2O (R01082, EC 4.2.1.2). Catalysed by fumarate hydratase, class II: fumC (ACE94K_13540).
* alpha-D-Glucose 6-phosphate <=> beta-D-Glucose 6-phosphate (R02739, EC 5.3.1.9). Catalysed by glucose-6-phosphate isomerase: pgi (ACE94K_02870).
* 6-Phospho-D-gluconate <=> D-Ribulose 5-phosphate. 6-Phospho-D-gluconate + NADP+ <=> D-Ribulose 5-phosphate + CO2 + NADPH + H+ (R01528, EC 1.1.1.44). Catalysed by 6-phosphogluconate dehydrogenase: gnd (ACE94K_16900).
* 6-Phospho-D-gluconate <=> D-Ribulose 5-phosphate. 6-Phospho-D-gluconate + NAD+ <=> D-Ribulose 5-phosphate + CO2 + NADH + H+ (R10221, EC 1.1.1.343). Catalysed by 6-phosphogluconate dehydrogenase: gnd.
* alpha-D-Glucose 6-phosphate <=> beta-D-Fructose 6-phosphate (R02740, EC 5.3.1.9). Catalysed by glucose-6-phosphate isomerase: pgi.
* alpha-D-Glucose 6-phosphate <=> D-Fructose 6-phosphate (R13199, EC 5.3.1.9). Catalysed by glucose-6-phosphate isomerase: pgi.
* D-Glucose 6-phosphate <=> D-Fructose 6-phosphate (R00771, EC 5.3.1.9). Catalysed by glucose-6-phosphate isomerase: pgi.
* Starch <=> D-Glucose 1-phosphate. Starch + Orthophosphate <=> Amylose + D-Glucose 1-phosphate (R02111, EC 2.4.1.1). Catalysed by pullulanase: pulA (ACE94K_15945).
* Succinate <=> Succinyl-CoA. ATP + Succinate + CoA <=> ADP + Orthophosphate + Succinyl-CoA (R00405, EC 6.2.1.5). Catalysed by succinyl-CoA synthetase alpha subunit: sucD (ACE94K_14370); succinyl-CoA synthetase beta subunit: sucC (ACE94K_20430).
* L-Threonine <=> 2-Oxobutanoate. L-Threonine <=> 2-Oxobutanoate + Ammonia (R00996, EC 4.3.1.19). Catalysed by threonine dehydratase: ilvA.
* Fe-coproporphyrin III <=> Coproporphyrin III. Fe-coproporphyrin III + 2 H+ <=> Coproporphyrin III + Fe2+ (R11329, EC 4.99.1.9). Catalysed by protoporphyrin/coproporphyrin ferrochelatase: hemH.
* IMP <=> 1-(5'-Phosphoribosyl)-5-formamido-4-imidazolecarboxamide. IMP + H2O <=> 1-(5'-Phosphoribosyl)-5-formamido-4-imidazolecarboxamide (R01127, EC 3.5.4.10). Catalysed by phosphoribosylaminoimidazolecarboxamide formyltransferase / IMP cyclohydrolase: purH (ACE94K_06255).
* Xanthosine 5'-phosphate <=> Xanthosine. Xanthosine 5'-phosphate + H2O <=> Xanthosine + Orthophosphate (R02719, EC 3.1.3.5). Catalysed by 5'/3'-nucleotidase: surE (ACE94K_06195).
* Xanthosine <=> Xanthine. Xanthosine + Orthophosphate <=> Xanthine + alpha-D-Ribose 1-phosphate (R02297, EC 2.4.2.1). Catalysed by purine-nucleoside phosphorylase: deoD (ACE94K_08490).
* Sulfate <=> Adenylyl sulfate. ATP + Sulfate <=> Diphosphate + Adenylyl sulfate (R00529, EC 2.7.7.4). Catalysed by sulfate adenylyltransferase subunit 2: cysD (ACE94K_07690).
* L-Asparagine <=> L-Aspartate. ATP + L-Aspartate + L-Glutamine + H2O <=> AMP + Diphosphate + L-Asparagine + L-Glutamate (R00578, EC 6.3.5.4). Catalysed by asparagine synthase (glutamine-hydrolysing): asnB (ACE94K_09300).
* 5'-Phosphoribosylglycinamide <=> 5'-Phosphoribosyl-N-formylglycinamide. 10-Formyltetrahydrofolate + 5'-Phosphoribosylglycinamide <=> Tetrahydrofolate + 5'-Phosphoribosyl-N-formylglycinamide (R04325, EC 2.1.2.2). Catalysed by phosphoribosylglycinamide formyltransferase 1: purN (ACE94K_03400).
* 5'-Phosphoribosyl-N-formylglycinamide <=> 2-(Formamido)-N1-(5'-phosphoribosyl)acetamidine. ATP + 5'-Phosphoribosyl-N-formylglycinamide + L-Glutamine + H2O <=> ADP + Orthophosphate + 2-(Formamido)-N1-(5'-phosphoribosyl)acetamidine + L-Glutamate (R04463, EC 6.3.5.3). Catalysed by phosphoribosylformylglycinamidine synthase: purL (ACE94K_11595).
* 2-(Formamido)-N1-(5'-phosphoribosyl)acetamidine <=> Aminoimidazole ribotide. ATP + 2-(Formamido)-N1-(5'-phosphoribosyl)acetamidine <=> ADP + Orthophosphate + Aminoimidazole ribotide (R04208, EC 6.3.3.1). Catalysed by phosphoribosylformylglycinamidine cyclo-ligase: ACE94K_21720.
* 1-(5-Phospho-D-ribosyl)-5-amino-4-imidazolecarboxylate <=> 1-(5'-Phosphoribosyl)-5-amino-4-(N-succinocarboxamide)-imidazole. ATP + 1-(5-Phospho-D-ribosyl)-5-amino-4-imidazolecarboxylate + L-Aspartate <=> ADP + Orthophosphate + 1-(5'-Phosphoribosyl)-5-amino-4-(N-succinocarboxamide)-imidazole (R04591, EC 6.3.2.6). Catalysed by phosphoribosylaminoimidazole-succinocarboxamide synthase: ACE94K_18810.
* 1-(5'-Phosphoribosyl)-5-amino-4-(N-succinocarboxamide)-imidazole <=> 1-(5'-Phosphoribosyl)-5-amino-4-imidazolecarboxamide. 1-(5'-Phosphoribosyl)-5-amino-4-(N-succinocarboxamide)-imidazole <=> Fumarate + 1-(5'-Phosphoribosyl)-5-amino-4-imidazolecarboxamide (R04559, EC 4.3.2.2). Catalysed by adenylosuccinate lyase: purB (ACE94K_19040).
* 1-(5'-Phosphoribosyl)-5-amino-4-imidazolecarboxamide <=> 1-(5'-Phosphoribosyl)-5-formamido-4-imidazolecarboxamide. 10-Formyltetrahydrofolate + 1-(5'-Phosphoribosyl)-5-amino-4-imidazolecarboxamide <=> Tetrahydrofolate + 1-(5'-Phosphoribosyl)-5-formamido-4-imidazolecarboxamide (R04560, EC 2.1.2.3). Catalysed by phosphoribosylaminoimidazolecarboxamide formyltransferase / IMP cyclohydrolase: purH.
* D-Fructose <=> D-Fructose 6-phosphate. ATP + D-Fructose <=> ADP + D-Fructose 6-phosphate (R00760, EC 2.7.1.4). Catalysed by fructokinase: ACE94K_11860.
* Enzyme N6-(dihydrolipoyl)lysine + NAD+ <=> Enzyme N6-(lipoyl)lysine + NADH + H+ (R07618, EC 1.8.1.4). Catalysed by dihydrolipoyl dehydrogenase: lpdA.

Modules complete in this genome:
* Lysine biosynthesis, DAP aminotransferase pathway, aspartate => lysine (M00527)
* Valine/isoleucine biosynthesis, pyruvate => valine / 2-oxobutanoate => isoleucine (M00019)
* Tryptophan biosynthesis, chorismate => tryptophan (M00023)
* Histidine biosynthesis, PRPP => histidine (M00026)
* Glyoxylate cycle (M00012)
* Heme biosynthesis, plants and bacteria, glutamate => heme (M00121)
* Leucine biosynthesis, 2-oxoisovalerate => 2-oxoisocaproate (M00432)
